Microbial metabolism in diverse environments - Bacillus cereus B4264 (part 2 of 2)
KEGG pathway bcb01120
Organism: Bacillus cereus B4264 (Prokaryotes > Bacteria > Bacilli > Bacillus)
Genes are placed on KEGG's reference pathway by orthology. The organism may not use every step.

[Further reactions]
  Pyruvate <=> Acetyl-CoA. Pyruvate + CoA + NAD+ <=> Acetyl-CoA + CO2 + NADH + H+ (R00209, EC 1.2.1.104). Catalysed by pyruvate dehydrogenase E1 component subunit alpha: pdhA (BCB4264_A4075); pyruvate dehydrogenase E1 component subunit beta: pdhB (BCB4264_A4074); dihydrolipoyl dehydrogenase: acoL (BCB4264_A2782), pdhD (BCB4264_A4072), bfmbC (BCB4264_A4273); pyruvate dehydrogenase E2 component (dihydrolipoyllysine-residue acetyltransferase): acoC (BCB4264_A2783), pdhC (BCB4264_A4073).
  Pyruvate <=> Acetyl-CoA. Acetyl-CoA + Formate <=> CoA + Pyruvate (R00212, EC 2.3.1.54). Catalysed by formate C-acetyltransferase: pfl (BCB4264_A0512).
  Succinate semialdehyde <=> Succinate. Succinate semialdehyde + NAD+ + H2O <=> Succinate + NADH + H+ (R00713, EC 1.2.1.16). Catalysed by succinate-semialdehyde dehydrogenase / glutarate-semialdehyde dehydrogenase: gabD.
  Succinate semialdehyde <=> Succinate. Succinate semialdehyde + NADP+ + H2O <=> Succinate + NADPH + H+ (R00714, EC 1.2.1.16, 1.2.1.79). Catalysed by succinate-semialdehyde dehydrogenase / glutarate-semialdehyde dehydrogenase: gabD.
  (S)-3-Hydroxybutanoyl-CoA <=> Acetoacetyl-CoA. (S)-3-Hydroxybutanoyl-CoA + NADP+ <=> Acetoacetyl-CoA + NADPH + H+ (R01976, EC 1.1.1.157). Catalysed by 3-hydroxybutyryl-CoA dehydrogenase: BCB4264_A5466.
  L-Glutamate <=> L-Glutamine. 2 L-Glutamate + NADP+ <=> L-Glutamine + 2-Oxoglutarate + NADPH + H+ (R00114, EC 1.4.1.13). Catalysed by glutamate synthase (NADPH) large chain: BCB4264_A0535.
  L-Glutamate <=> 2-Oxoglutarate. L-Glutamate + NAD+ + H2O <=> 2-Oxoglutarate + Ammonia + NADH + H+ (R00243, EC 1.4.1.2). Catalysed by glutamate dehydrogenase: gudB (BCB4264_A1546).
  2-Oxoglutarate <=> Succinyl-CoA. 2-Oxoglutarate + CoA + NAD+ <=> Succinyl-CoA + CO2 + NADH + H+ (R08549, EC 1.2.1.105). Catalysed by 2-oxoglutarate dehydrogenase E1 component: odhA (BCB4264_A1314); dihydrolipoyl dehydrogenase: acoL, pdhD, bfmbC; 2-oxoglutarate dehydrogenase E2 component (dihydrolipoamide succinyltransferase): odhB (BCB4264_A1313).
  4-Aminobutanoate <=> Succinate semialdehyde. 4-Aminobutanoate + 2-Oxoglutarate <=> Succinate semialdehyde + L-Glutamate (R01648, EC 2.6.1.19). Catalysed by 4-aminobutyrate aminotransferase / (S)-3-amino-2-methylpropionate transaminase / 5-aminovalerate transaminase: gabT.
  L-Glutamyl-tRNA(Glu) <=> (S)-4-Amino-5-oxopentanoate. L-Glutamyl-tRNA(Glu) + NADPH + H+ <=> (S)-4-Amino-5-oxopentanoate + tRNA(Glu) + NADP+ (R04109, EC 1.2.1.70). Catalysed by glutamyl-tRNA reductase: hemA (BCB4264_A4584).
  (S)-4-Amino-5-oxopentanoate <=> 5-Aminolevulinate. 5-Aminolevulinate <=> (S)-4-Amino-5-oxopentanoate (R02272, EC 5.4.3.8). Catalysed by glutamate-1-semialdehyde 2,1-aminomutase: hemL1 (BCB4264_A0536), hemL2 (BCB4264_A4579).
  5-Aminolevulinate <=> Porphobilinogen. 2 5-Aminolevulinate <=> Porphobilinogen + 2 H2O (R00036, EC 4.2.1.24). Catalysed by porphobilinogen synthase: hemB (BCB4264_A4580).
  Porphobilinogen <=> Hydroxymethylbilane. 4 Porphobilinogen + H2O <=> Hydroxymethylbilane + 4 Ammonia (R00084, EC 2.5.1.61). Catalysed by hydroxymethylbilane synthase: hemC (BCB4264_A4582).
  Hydroxymethylbilane <=> Uroporphyrinogen III. Hydroxymethylbilane <=> Uroporphyrinogen III + H2O (R03165, EC 4.2.1.75). Catalysed by uroporphyrinogen-III synthase: hemD (BCB4264_A4581); uroporphyrinogen III methyltransferase / synthase: BCB4264_A2150.
  Uroporphyrinogen III <=> Precorrin 2. 2 S-Adenosyl-L-methionine + Uroporphyrinogen III <=> 2 S-Adenosyl-L-homocysteine + Precorrin 2 (R03194, EC 2.1.1.107). Catalysed by uroporphyrin-III C-methyltransferase: cysG (BCB4264_A1481); uroporphyrinogen III methyltransferase / synthase: BCB4264_A2150.
  Isocitrate <=> Glyoxylate. Isocitrate <=> Succinate + Glyoxylate (R00479, EC 4.1.3.1). Catalysed by isocitrate/methylisocitrate lyase: aceA.
  3-Phospho-D-glycerate <=> 3-Phosphonooxypyruvate. 3-Phospho-D-glycerate + NAD+ <=> 3-Phosphonooxypyruvate + NADH + H+ (R01513, EC 1.1.1.95). Catalysed by D-3-phosphoglycerate dehydrogenase / 2-oxoglutarate reductase: BCB4264_A3260.
  D-Glyceraldehyde 3-phosphate <=> 3-Phospho-D-glycerate. D-Glyceraldehyde 3-phosphate + NADP+ + H2O <=> 3-Phospho-D-glycerate + NADPH + H+ (R01058, EC 1.2.1.9). Catalysed by glyceraldehyde-3-phosphate dehydrogenase (NADP+): gapN (BCB4264_A0905).
  Glycerone phosphate <=> Methylglyoxal. Glycerone phosphate <=> Methylglyoxal + Orthophosphate (R01016, EC 4.2.3.3). Catalysed by methylglyoxal synthase: mgsA (BCB4264_A1589).
  D-Ribose 5-phosphate <=> 5-Phospho-alpha-D-ribose 1-diphosphate. ATP + D-Ribose 5-phosphate <=> AMP + 5-Phospho-alpha-D-ribose 1-diphosphate (R01049, EC 2.7.6.1). Catalysed by ribose-phosphate pyrophosphokinase: prsA (BCB4264_A0055).
  D-Lysine <=> 6-Amino-2-oxohexanoate. D-Lysine + 2-Oxo acid <=> 6-Amino-2-oxohexanoate + D-Amino acid (R02851, EC 2.6.1.21). Catalysed by D-alanine transaminase: dat1 (BCB4264_A2238), dat2 (BCB4264_A5356).
  L-Serine <=> O-Acetyl-L-serine. L-Serine + Acetyl-CoA <=> O-Acetyl-L-serine + CoA (R00586, EC 2.3.1.30). Catalysed by serine O-acetyltransferase: cysE (BCB4264_A0109).
  Hydrogen sulfide + O-Acetyl-L-serine <=> Acetate + L-Cysteine. O-Acetyl-L-serine + Hydrogen sulfide <=> L-Cysteine + Acetate (R00897, EC 2.5.1.47). Catalysed by cysteine synthase: cysK1 (BCB4264_A0075), cysK2 (BCB4264_A1837).
  L-Serine <=> 5,10-Methylenetetrahydromethanopterin. L-Serine + 5,6,7,8-Tetrahydromethanopterin <=> 5,10-Methylenetetrahydromethanopterin + Glycine + H2O (R09099, EC 2.1.2.1). Catalysed by glycine hydroxymethyltransferase: glyA.
  2-Phospho-D-glycerate <=> 3-Phospho-D-glycerate (R01518, EC 5.4.2.11, 5.4.2.12). Catalysed by 2,3-bisphosphoglycerate-dependent phosphoglycerate mutase: BCB4264_A1761, BCB4264_A2066, gpm (BCB4264_A2442), BCB4264_A3845, BCB4264_A5114; 2,3-bisphosphoglycerate-independent phosphoglycerate mutase: gpmI (BCB4264_A5250).
  alpha-D-Glucose 6-phosphate <=> beta-D-Fructose 6-phosphate (R02740, EC 5.3.1.9). Catalysed by glucose-6-phosphate isomerase: pgi.
  Homogentisate <=> 4-Maleylacetoacetate. Homogentisate + Oxygen <=> 4-Maleylacetoacetate (R02519, EC 1.13.11.5). Catalysed by homogentisate 1,2-dioxygenase: BCB4264_A0257.
  Formate <=> CO2. Formate + NAD+ <=> H+ + CO2 + NADH (R00519, EC 1.17.1.9). Catalysed by formate dehydrogenase major subunit: BCB4264_A0627, BCB4264_A3681.
  2,3-Dihydroxytoluene <=> 2-Hydroxy-6-keto-2,4-heptadienoate. 2,3-Dihydroxytoluene + Oxygen <=> 2-Hydroxy-6-keto-2,4-heptadienoate (R04089, EC 1.13.11.2). Catalysed by catechol 2,3-dioxygenase: BCB4264_A3639, BCB4264_A4479.
  S-(Hydroxymethyl)glutathione <=> S-Formylglutathione. S-(Hydroxymethyl)glutathione + NAD+ <=> S-Formylglutathione + NADH + H+ (R06983, EC 1.1.1.284). Catalysed by S-(hydroxymethyl)glutathione dehydrogenase / alcohol dehydrogenase: BCB4264_A3114.
  D-Gluconic acid <=> 6-Phospho-D-gluconate. ATP + D-Gluconic acid <=> ADP + 6-Phospho-D-gluconate (R01737, EC 2.7.1.12). Catalysed by gluconokinase: gntK1 (BCB4264_A2253), gntK2 (BCB4264_A3384).
  D-Gluconic acid <=> 2-Keto-D-gluconic acid. D-Gluconic acid + NADP+ <=> 2-Keto-D-gluconic acid + NADPH + H+ (R01739, EC 1.1.1.215). Catalysed by glyoxylate/hydroxypyruvate/2-ketogluconate reductase: BCB4264_A5035.
  L-Aspartate 4-semialdehyde <=> (2S,4S)-4-Hydroxy-2,3,4,5-tetrahydrodipicolinate. L-Aspartate 4-semialdehyde + Pyruvate <=> (2S,4S)-4-Hydroxy-2,3,4,5-tetrahydrodipicolinate + H2O (R10147, EC 4.3.3.7). Catalysed by 4-hydroxy-tetrahydrodipicolinate synthase: dapA1 (BCB4264_A2844), dapA2 (BCB4264_A3897).
  3-Hydroxypimeloyl-CoA <=> 3-Oxopimeloyl-CoA. 3-Hydroxypimeloyl-CoA + NAD+ <=> 3-Oxopimeloyl-CoA + NADH + H+ (R05305, EC 1.1.1.35). Catalysed by 3-hydroxyacyl-CoA dehydrogenase: BCB4264_A5150.
  3-Oxopimeloyl-CoA <=> Glutaryl-CoA. 3-Oxopimeloyl-CoA + CoA <=> Glutaryl-CoA + Acetyl-CoA (R05586, EC 2.3.1.16). Catalysed by acetyl-CoA acyltransferase: BCB4264_A5149.
  Ammonia <=> L-Glutamine. ATP + L-Glutamate + Ammonia <=> ADP + Orthophosphate + L-Glutamine (R00253, EC 6.3.1.2). Catalysed by glutamine synthetase: glnA (BCB4264_A3803).
  Acrylic acid <=> Acrylamide. Acrylic acid + Ammonia <=> Acrylamide + H2O (R05551, EC 3.5.1.4). Catalysed by amidase: BCB4264_A1925, BCB4264_A2061, BCB4264_A2569.
  3'-Phosphoadenylyl sulfate <=> Adenylyl sulfate. 3'-Phosphoadenylyl sulfate + H2O <=> Adenylyl sulfate + Orthophosphate (R00508, EC 3.1.3.7). Catalysed by bifunctional oligoribonuclease and PAP phosphatase NrnA: BCB4264_A4717.
  O-Succinyl-L-homoserine + Hydrogen sulfide <=> L-Homocysteine + Succinate (R01288, EC 2.5.1.48). Catalysed by cystathionine gamma-synthase: metI (BCB4264_A4370).
  Hydrogen sulfide <=> Polysulfide. n Hydrogen sulfide + n Quinone <=> Polysulfide + n Hydroquinone (R10152, EC 1.8.5.4). Catalysed by sulfide:quinone oxidoreductase: BCB4264_A3524.
  Thiosulfate <=> Sulfite. Thiosulfate + Cyanide ion <=> Sulfite + Thiocyanate (R01931, EC 2.8.1.1). Catalysed by thiosulfate/3-mercaptopyruvate sulfurtransferase: BCB4264_A1634.
  Carbamoyl phosphate <=> Ammonia + CO2. ATP + Ammonia + HCO3- <=> ADP + Carbamoyl phosphate + H2O (R00150, EC 2.7.2.2). Catalysed by carbamate kinase: arcC (BCB4264_A0423).
  D-Glucose 1-phosphate <=> UDP-glucose. UTP + D-Glucose 1-phosphate <=> Diphosphate + UDP-glucose (R00289, EC 2.7.7.9). Catalysed by UTP--glucose-1-phosphate uridylyltransferase: gtaB (BCB4264_A5050).
  UDP-glucose <=> UDP-glucuronate. UDP-glucose + H2O + 2 NAD+ <=> UDP-glucuronate + 2 NADH + 2 H+ (R00286, EC 1.1.1.22). Catalysed by UDPglucose 6-dehydrogenase: ugd (BCB4264_A5321).
  Ethanol <=> Acetaldehyde. Ethanol + NAD+ <=> Acetaldehyde + NADH + H+ (R00754, EC 1.1.1.1). Catalysed by alcohol dehydrogenase: BCB4264_A2561, BCB4264_A3507; S-(hydroxymethyl)glutathione dehydrogenase / alcohol dehydrogenase: BCB4264_A3114; acetaldehyde dehydrogenase / alcohol dehydrogenase: BCB4264_A4490; alcohol dehydrogenase, propanol-preferring: BCB4264_A2248.
  D-Fructose 1-phosphate <=> Glycerone phosphate. D-Fructose 1-phosphate <=> Glycerone phosphate + D-Glyceraldehyde (R02568, EC 4.1.2.13). Catalysed by fructose-bisphosphate aldolase, class II: fba2.
  beta-D-Glucose <=> D-Glucono-1,5-lactone. beta-D-Glucose + NAD+ <=> D-Glucono-1,5-lactone + NADH + H+ (R01520, EC 1.1.1.47). Catalysed by glucose 1-dehydrogenase: gdH (BCB4264_A4828).
  beta-D-Glucose <=> D-Glucono-1,5-lactone. beta-D-Glucose + NADP+ <=> D-Glucono-1,5-lactone + NADPH + H+ (R01521, EC 1.1.1.47). Catalysed by glucose 1-dehydrogenase: gdH.
  beta-D-Glucose <=> beta-D-Glucose 6-phosphate. ATP + beta-D-Glucose <=> ADP + beta-D-Glucose 6-phosphate (R01600, EC 2.7.1.2). Catalysed by glucokinase: glcK (BCB4264_A4377).
  alpha-D-Glucose <=> alpha-D-Glucose 6-phosphate. ATP + alpha-D-Glucose <=> ADP + alpha-D-Glucose 6-phosphate (R01786, EC 2.7.1.2). Catalysed by glucokinase: glcK.
  D-Glucose 1-phosphate <=> alpha-D-Glucose 6-phosphate (R00959, EC 5.4.2.2). Catalysed by phosphoglucomutase: BCB4264_A5051.
  Butanal <=> Butanoyl-CoA. Butanal + CoA + NAD+ <=> Butanoyl-CoA + NADH + H+ (R01172, EC 1.2.1.10). Catalysed by acetaldehyde dehydrogenase / alcohol dehydrogenase: BCB4264_A4490.
  Butanoyl-CoA <=> Crotonoyl-CoA. Butanoyl-CoA + FAD <=> FADH2 + Crotonoyl-CoA (R01175, EC 1.3.8.1). Catalysed by butyryl-CoA dehydrogenase: BCB4264_A5464.
  L-Homoserine <=> O-Phospho-L-homoserine. ATP + L-Homoserine <=> ADP + O-Phospho-L-homoserine (R01771, EC 2.7.1.39). Catalysed by homoserine kinase: thrB (BCB4264_A1972).
  O-Phospho-L-homoserine <=> L-Threonine. O-Phospho-L-homoserine + H2O <=> L-Threonine + Orthophosphate (R01466, EC 4.2.3.1). Catalysed by threonine synthase: thrC (BCB4264_A1971).
  L-Homoserine <=> L-Aspartate 4-semialdehyde. L-Homoserine + NAD+ <=> L-Aspartate 4-semialdehyde + NADH + H+ (R01773, EC 1.1.1.3). Catalysed by homoserine dehydrogenase: hom1 (BCB4264_A1970), BCB4264_A2580, hom2 (BCB4264_A5527).
  L-Homoserine <=> L-Aspartate 4-semialdehyde. L-Homoserine + NADP+ <=> L-Aspartate 4-semialdehyde + NADPH + H+ (R01775, EC 1.1.1.3). Catalysed by homoserine dehydrogenase: hom1, BCB4264_A2580, hom2.
  L-Homoserine <=> O-Succinyl-L-homoserine. Succinyl-CoA + L-Homoserine <=> CoA + O-Succinyl-L-homoserine (R01777, EC 2.3.1.46). Catalysed by homoserine O-acetyltransferase/O-succinyltransferase: BCB4264_A4843; homoserine O-succinyltransferase/O-acetyltransferase: metA (BCB4264_A5528).
  (S)-Lactate <=> Pyruvate. (S)-Lactate + NAD+ <=> Pyruvate + NADH + H+ (R00703, EC 1.1.1.27). Catalysed by L-lactate dehydrogenase: ldh1 (BCB4264_A1927), ldh2 (BCB4264_A5002), ldh3 (BCB4264_A5140).
  4-Hydroxyphenylacetate <=> 3,4-Dihydroxyphenylacetate. 4-Hydroxyphenylacetate + Oxygen + NADH + H+ <=> 3,4-Dihydroxyphenylacetate + NAD+ + H2O (R02698, EC 1.14.14.9). Catalysed by 4-hydroxyphenylacetate 3-monooxygenase: BCB4264_A2558.
  N-Succinyl-LL-2,6-diaminoheptanedioate <=> LL-2,6-Diaminoheptanedioate. N-Succinyl-LL-2,6-diaminoheptanedioate + H2O <=> Succinate + LL-2,6-Diaminoheptanedioate (R02734, EC 3.5.1.18). Catalysed by succinyl-diaminopimelate desuccinylase: BCB4264_A4816.
  LL-2,6-Diaminoheptanedioate <=> meso-2,6-Diaminoheptanedioate (R02735, EC 5.1.1.7). Catalysed by diaminopimelate epimerase: dapF (BCB4264_A5076).
  meso-2,6-Diaminoheptanedioate <=> L-Lysine. meso-2,6-Diaminoheptanedioate <=> L-Lysine + CO2 (R00451, EC 4.1.1.20). Catalysed by diaminopimelate decarboxylase: lysA (BCB4264_A1473).
  L-Fuculose 1-phosphate <=> (S)-Lactaldehyde + Glycerone phosphate. L-Fuculose 1-phosphate <=> Glycerone phosphate + (S)-Lactaldehyde (R02262, EC 4.1.2.17). Catalysed by L-fuculose-phosphate aldolase: BCB4264_A0395.
  D-Fructose <=> D-Fructose 1-phosphate. Protein N(pi)-phospho-L-histidine + D-Fructose <=> Protein histidine + D-Fructose 1-phosphate (R03232, EC 2.7.1.202). Catalysed by fructose PTS system EIIBC or EIIC component: BCB4264_A3816.
  D-Allose 6-phosphate <=> D-Allulose 6-phosphate (R09030, EC 5.3.1.6). Catalysed by ribose 5-phosphate isomerase B: BCB4264_A5440.
  3-Hydroxy-3-(4-methylpent-3-en-1-yl)glutaryl-CoA <=> 7-Methyl-3-oxo-6-octenoyl-CoA. 3-Hydroxy-3-(4-methylpent-3-en-1-yl)glutaryl-CoA <=> 7-Methyl-3-oxo-6-octenoyl-CoA + Acetate (R08090, EC 4.1.3.4). Catalysed by hydroxymethylglutaryl-CoA lyase: mvaB (BCB4264_A2514).
  7-Methyl-3-oxo-6-octenoyl-CoA <=> 5-Methylhex-4-enoyl-CoA + Acetyl-CoA. 7-Methyl-3-oxo-6-octenoyl-CoA + CoA <=> 5-Methylhex-4-enoyl-CoA + Acetyl-CoA (R08091, EC 2.3.1.16). Catalysed by acetyl-CoA acyltransferase: BCB4264_A5149.
  5-Methyl-3-oxo-4-hexenoyl-CoA <=> 3-Methylcrotonyl-CoA. 5-Methyl-3-oxo-4-hexenoyl-CoA + CoA <=> 3-Methylcrotonyl-CoA + Acetyl-CoA (R08095, EC 2.3.1.16). Catalysed by acetyl-CoA acyltransferase: BCB4264_A5149.
  2-Aminoethylphosphonate <=> Phosphonoacetaldehyde. 2-Aminoethylphosphonate + Pyruvate <=> Phosphonoacetaldehyde + L-Alanine (R04152, EC 2.6.1.37). Catalysed by 2-aminoethylphosphonate-pyruvate transaminase: BCB4264_A1378.
  O-Phospho-L-serine <=> 3-Phosphonooxypyruvate. O-Phospho-L-serine + 2-Oxoglutarate <=> 3-Phosphonooxypyruvate + L-Glutamate (R04173, EC 2.6.1.52). Catalysed by phosphoserine aminotransferase: serC (BCB4264_A3261).
  2,3,4,5-Tetrahydrodipicolinate <=> (2S,4S)-4-Hydroxy-2,3,4,5-tetrahydrodipicolinate. 2,3,4,5-Tetrahydrodipicolinate + NAD+ + H2O <=> (2S,4S)-4-Hydroxy-2,3,4,5-tetrahydrodipicolinate + NADH + H+ (R04198, EC 1.17.1.8). Catalysed by 4-hydroxy-tetrahydrodipicolinate reductase: dapB (BCB4264_A1588).
  2,3,4,5-Tetrahydrodipicolinate <=> (2S,4S)-4-Hydroxy-2,3,4,5-tetrahydrodipicolinate. 2,3,4,5-Tetrahydrodipicolinate + NADP+ + H2O <=> (2S,4S)-4-Hydroxy-2,3,4,5-tetrahydrodipicolinate + NADPH + H+ (R04199, EC 1.17.1.8). Catalysed by 4-hydroxy-tetrahydrodipicolinate reductase: dapB.
  N-Succinyl-LL-2,6-diaminoheptanedioate <=> N-Succinyl-2-L-amino-6-oxoheptanedioate. N-Succinyl-LL-2,6-diaminoheptanedioate + 2-Oxoglutarate <=> N-Succinyl-2-L-amino-6-oxoheptanedioate + L-Glutamate (R04475, EC 2.6.1.17). Catalysed by acetylornithine/N-succinyldiaminopimelate aminotransferase: BCB4264_A3025, argD (BCB4264_A4239).
  3-Sulfocatechol <=> 2-Hydroxymuconate. 3-Sulfocatechol + Oxygen + H2O <=> 2-Hydroxymuconate + Sulfite (R07795, EC 1.13.11.2). Catalysed by catechol 2,3-dioxygenase: BCB4264_A3639, BCB4264_A4479.
  Parathion <=> Paraoxon. Parathion + [Reduced NADPH---hemoprotein reductase] + Oxygen <=> Paraoxon + [Oxidized NADPH---hemoprotein reductase] + Sulfur + H2O (R05259, EC 1.14.14.1). Catalysed by cytochrome P450 / NADPH-cytochrome P450 reductase: cypD (BCB4264_A3231).
  Chloroacetaldehyde <=> Chloroacetic acid. Chloroacetaldehyde + NAD+ + H2O <=> Chloroacetic acid + NADH + H+ (R05286, EC 1.2.1.3). Catalysed by aldehyde dehydrogenase (NAD+): BCB4264_A1336, BCB4264_A2843, dhaS.
  Chloroacetic acid <=> Glycolate. Chloroacetic acid + H2O <=> Glycolate + Hydrochloric acid (R05287, EC 3.8.1.2). Catalysed by 2-haloacid dehalogenase: BCB4264_A3346, BCB4264_A5532.
  trans-3-Chloro-2-propene-1-ol <=> trans-3-Chloroallyl aldehyde. trans-3-Chloro-2-propene-1-ol + NAD+ <=> trans-3-Chloroallyl aldehyde + NADH + H+ (R05233, EC 1.1.1.1). Catalysed by alcohol dehydrogenase: BCB4264_A2561, BCB4264_A3507; S-(hydroxymethyl)glutathione dehydrogenase / alcohol dehydrogenase: BCB4264_A3114; acetaldehyde dehydrogenase / alcohol dehydrogenase: BCB4264_A4490; alcohol dehydrogenase, propanol-preferring: BCB4264_A2248.
  trans-3-Chloroallyl aldehyde <=> trans-3-Chloroacrylic acid. trans-3-Chloroallyl aldehyde + H2O <=> trans-3-Chloroacrylic acid + 2 H+ (R05237, EC 1.2.1.3). Catalysed by aldehyde dehydrogenase (NAD+): BCB4264_A1336, BCB4264_A2843, dhaS.
  cis-3-Chloro-2-propene-1-ol <=> cis-3-Chloroallyl aldehyde. cis-3-Chloro-2-propene-1-ol + NAD+ <=> cis-3-Chloroallyl aldehyde + NADH + H+ (R05234, EC 1.1.1.1). Catalysed by alcohol dehydrogenase: BCB4264_A2561, BCB4264_A3507; S-(hydroxymethyl)glutathione dehydrogenase / alcohol dehydrogenase: BCB4264_A3114; acetaldehyde dehydrogenase / alcohol dehydrogenase: BCB4264_A4490; alcohol dehydrogenase, propanol-preferring: BCB4264_A2248.
  cis-3-Chloroallyl aldehyde <=> cis-3-Chloroacrylic acid. cis-3-Chloroallyl aldehyde + H2O <=> cis-3-Chloroacrylic acid + 2 H+ (R05238, EC 1.2.1.3). Catalysed by aldehyde dehydrogenase (NAD+): BCB4264_A1336, BCB4264_A2843, dhaS.
  3-Vinylcatechol <=> 2-Hydroxy-6-oxoocta-2,4,7-trienoate. 3-Vinylcatechol + Oxygen <=> 2-Hydroxy-6-oxoocta-2,4,7-trienoate (R05404, EC 1.13.11.2). Catalysed by catechol 2,3-dioxygenase: BCB4264_A3639, BCB4264_A4479.
  Benzoylacetyl-CoA <=> Benzoyl-CoA. Benzoylacetyl-CoA + CoA <=> Benzoyl-CoA + Acetyl-CoA (R05506, EC 2.3.1.16). Catalysed by acetyl-CoA acyltransferase: BCB4264_A5149.
  4-Chlorocatechol <=> 5-Chloro-2-hydroxymuconic semialdehyde. 4-Chlorocatechol + Oxygen <=> 5-Chloro-2-hydroxymuconic semialdehyde (R05406, EC 1.13.11.2). Catalysed by catechol 2,3-dioxygenase: BCB4264_A3639, BCB4264_A4479.
  1-Hydroxymethylnaphthalene <=> 1-Naphthaldehyde. 1-Hydroxymethylnaphthalene + NAD+ <=> 1-Naphthaldehyde + NADH + H+ (R06917, EC 1.1.1.1). Catalysed by alcohol dehydrogenase: BCB4264_A2561, BCB4264_A3507; S-(hydroxymethyl)glutathione dehydrogenase / alcohol dehydrogenase: BCB4264_A3114; acetaldehyde dehydrogenase / alcohol dehydrogenase: BCB4264_A4490; alcohol dehydrogenase, propanol-preferring: BCB4264_A2248.
  (2-Naphthyl)methanol <=> 2-Naphthaldehyde. (2-Naphthyl)methanol + NAD+ <=> 2-Naphthaldehyde + NADH + H+ (R06927, EC 1.1.1.1). Catalysed by alcohol dehydrogenase: BCB4264_A2561, BCB4264_A3507; S-(hydroxymethyl)glutathione dehydrogenase / alcohol dehydrogenase: BCB4264_A3114; acetaldehyde dehydrogenase / alcohol dehydrogenase: BCB4264_A4490; alcohol dehydrogenase, propanol-preferring: BCB4264_A2248.
  2-Phenylacetamide <=> Phenylacetic acid. 2-Phenylacetamide + H2O <=> Phenylacetic acid + Ammonia (R02540, EC 3.5.1.4). Catalysed by amidase: BCB4264_A1925, BCB4264_A2061, BCB4264_A2569.
  3-Hydroxy-5-oxohexanoate <=> 3-Hydroxy-5-oxohexanoyl-CoA. 3-Hydroxy-5-oxohexanoate + Acetyl-CoA <=> 3-Hydroxy-5-oxohexanoyl-CoA + Acetate (R07832, EC 2.8.3.8). Catalysed by acetate CoA/acetoacetate CoA-transferase alpha subunit: atoD (BCB4264_A2276); acetate CoA/acetoacetate CoA-transferase beta subunit: BCB4264_A2277.
  Benzamide <=> Benzoate. Benzamide + H2O <=> Benzoate + Ammonia (R05590, EC 3.5.1.4). Catalysed by amidase: BCB4264_A1925, BCB4264_A2061, BCB4264_A2569.
  Trinitrotoluene <=> 4-Hydroxylamino-2,6-dinitrotoluene. Trinitrotoluene + 2 NADPH + 2 H+ <=> 4-Hydroxylamino-2,6-dinitrotoluene + 2 NADP+ + H2O (R08014, EC 1.-.-.-). Catalysed by N-ethylmaleimide reductase: BCB4264_A3755.
  Trinitrotoluene <=> 4-Hydroxylamino-2,6-dinitrotoluene. Trinitrotoluene + 2 NADH + 2 H+ <=> 4-Hydroxylamino-2,6-dinitrotoluene + 2 NAD+ + H2O (R08017, EC 1.-.-.-). Catalysed by N-ethylmaleimide reductase: BCB4264_A3755.
  Trinitrotoluene <=> 2-Hydroxylamino-4,6-dinitrotoluene. Trinitrotoluene + 2 NADH + 2 H+ <=> 2-Hydroxylamino-4,6-dinitrotoluene + 2 NAD+ + H2O (R08042, EC 1.-.-.-). Catalysed by N-ethylmaleimide reductase: BCB4264_A3755.
  Methanesulfonic acid <=> Sulfite. Methanesulfonic acid + Reduced FMN + Oxygen <=> FMN + Sulfite + H2O + Formaldehyde (R10206, EC 1.14.14.34, 1.14.14.5). Catalysed by alkanesulfonate monooxygenase: ssuD (BCB4264_A2929).
  3,24-Dioxocholest-4-en-26-oyl-CoA <=> 3-Oxochol-4-en-24-oyl-CoA. 3,24-Dioxocholest-4-en-26-oyl-CoA + CoA <=> 3-Oxochol-4-en-24-oyl-CoA + Propanoyl-CoA (R13467, EC 2.3.1.16). Catalysed by acetyl-CoA acyltransferase: BCB4264_A5149.
  3,22-Dioxochol-4-en-24-oyl-CoA <=> 3-Oxopregnene-20-carboxyl-CoA. 3,22-Dioxochol-4-en-24-oyl-CoA + CoA <=> 3-Oxopregnene-20-carboxyl-CoA + Acetyl-CoA (R13471, EC 2.3.1.16). Catalysed by acetyl-CoA acyltransferase: BCB4264_A5149.
  3-[(3aS,4S,5R,7aS)-5-Hydroxy-7a-methyl-1-oxooctahydro-1H-inden-4-yl]-3-oxopropanoyl-CoA <=> (3aS,4S,5R,7aS)-5-Hydroxy-7a-methyl-1-oxooctahydro-1H-indene-4-carboxyl-CoA + Acetyl-CoA. 3-[(3aS,4S,5R,7aS)-5-Hydroxy-7a-methyl-1-oxooctahydro-1H-inden-4-yl]-3-oxopropanoyl-CoA + CoA <=> (3aS,4S,5R,7aS)-5-Hydroxy-7a-methyl-1-oxooctahydro-1H-indene-4-carboxyl-CoA + Acetyl-CoA (R13479, EC 2.3.1.16). Catalysed by acetyl-CoA acyltransferase: BCB4264_A5149.
  9-Carboxy-6-methyl-3,7-dioxononanoyl-CoA <=> 7-Carboxy-4-methyl-5-oxoheptanoyl-CoA. 9-Carboxy-6-methyl-3,7-dioxononanoyl-CoA + CoA <=> 7-Carboxy-4-methyl-5-oxoheptanoyl-CoA + Acetyl-CoA (R13483, EC 2.3.1.16). Catalysed by acetyl-CoA acyltransferase: BCB4264_A5149.

[Modules complete in this genome]
  Pentose phosphate pathway (Pentose phosphate cycle) (M00004)
  Pentose phosphate pathway, oxidative phase, glucose-6P => ribulose-5P (M00006)
  Pentose phosphate pathway, non-oxidative phase, fructose-6P => ribose-5P (M00007)
  Phosphate acetyltransferase-acetate kinase pathway, acetyl-CoA => acetate (M00579)
  Methylcitrate cycle (M00982)
